One subsystem of target_model_Cluster15_nrps (kaist-sbml/gem), a genome-scale metabolic model of an organism or community that the file does not name: 158 reactions and 270 genes (part 1 of 2).

- ATP [cytoplasm] + 1,4-alpha-D-glucan [extracellular] + H2O [cytoplasm] -> H+ [cytoplasm] + 1,4-alpha-D-glucan [cytoplasm] + Phosphate [cytoplasm] + ADP [cytoplasm]. 1,4-alpha-D-glucan transport via ABC system, encoded by XNR_RS19270 and XNR_RS27815 and XNR_RS23010 and XNR_RS07800 and XNR_RS03830 and XNR_RS27810 and XNR_RS23005 and XNR_RS19280 and XNR_RS23000 and XNR_RS05360 and XNR_RS17050 and XNR_RS28810 and XNR_RS12665 and XNR_RS19240 and XNR_RS07650 and XNR_RS08395 and XNR_RS08950 and XNR_RS01170 and XNR_RS05920 and XNR_RS25830 and XNR_RS09220 and XNR_RS03540 and XNR_RS05840 and XNR_RS09900 and XNR_RS00805 and XNR_RS19965 and XNR_RS08420 and XNR_RS15355 and XNR_RS08600.
- H+ [extracellular] + 5-Dehydro-D-gluconate [extracellular] <-> 5-Dehydro-D-gluconate [cytoplasm] + H+ [cytoplasm]. 5-Dehydro-D-gluconate transport via proton symport, reversible, encoded by XNR_RS25500 or XNR_RS28700.
- 5-Methylthio-D-ribose [cytoplasm] + H+ [cytoplasm] -> 5-Methylthio-D-ribose [extracellular] + H+ [extracellular]. 5-Methylthio-D-ribose transport via proton symport, no gene assigned.
- D-Arabinitol [extracellular] + ATP [cytoplasm] + H2O [cytoplasm] -> H+ [cytoplasm] + Phosphate [cytoplasm] + ADP [cytoplasm] + D-Arabinitol [cytoplasm]. D-arabinitol transport via ABC system, encoded by XNR_RS04800 and XNR_RS04805 and XNR_RS04810 and XNR_RS05360 and XNR_RS17050 and XNR_RS28810 and XNR_RS12665 and XNR_RS19240 and XNR_RS07650 and XNR_RS08395 and XNR_RS08950 and XNR_RS01170 and XNR_RS05920 and XNR_RS25830 and XNR_RS09220 and XNR_RS03540 and XNR_RS05840 and XNR_RS09900 and XNR_RS00805 and XNR_RS19965 and XNR_RS08420 and XNR_RS15355 and XNR_RS08600.
- 4-Aminobutanoate [extracellular] + H+ [extracellular] -> 4-Aminobutanoate [cytoplasm] + H+ [cytoplasm]. 4-aminobutyrate transport in via proton symport, encoded by XNR_RS21365 or XNR_RS21355 or XNR_RS08865 or XNR_RS21350.
- Acetaldehyde [extracellular] <-> Acetaldehyde [cytoplasm]. acetaldehyde reversible transport, spontaneous (no gene).
- N-Acetyl-D-glucosamine [extracellular] + Phosphoenolpyruvate [cytoplasm] -> N-Acetyl-D-glucosamine 6-phosphate [cytoplasm] + Pyruvate [cytoplasm]. N-Acetyl-D-glucosamine transport via PEP:Pyr PTS, encoded by XNR_RS00150 and XNR_RS27025 and XNR_RS08830 and XNR_RS08835 and XNR_RS08835 and XNR_RS05065.
- H+ [extracellular] + Pyruvate [extracellular] <-> Pyruvate [cytoplasm] + H+ [cytoplasm]. pyruvate reversible transport via proton symport, no gene assigned.
- O-Acetyl-L-serine [cytoplasm] <-> O-Acetyl-L-serine [extracellular]. O-Acetyl-L-serine transport via facilitated transport, encoded by SCO2756.
- Acetate [extracellular] + Sodium [extracellular] -> Sodium [cytoplasm] + Acetate [cytoplasm]. Na+/Acetate symport, encoded by XNR_RS24755 or XNR_RS05135 or XNR_RS28005.
- Actinorhodin [cytoplasm] + 2 NAD+ [cytoplasm] -> 2 NADH [cytoplasm] + gamma-actinorhodin [extracellular]. actinorhodin transport via facilitated transport, encoded by XNR_RS15445 and XNR_RS04195 and XNR_RS14350 and XNR_RS27705 and XNR_RS22665 and XNR_RS01045 and XNR_RS03350 and XNR_RS17090 and XNR_RS15870 and XNR_RS10655 and XNR_RS22950 and XNR_RS20185 and XNR_RS26175 and XNR_RS17075 and XNR_RS26135 and XNR_RS03400.
- Adenine [extracellular] + H+ [extracellular] <-> H+ [cytoplasm] + Adenine [cytoplasm]. adenine transport via proton symport (reversible), encoded by XNR_RS04755 or XNR_RS03110 or XNR_RS00510 or XNR_RS03230 or XNR_RS11495.
- H+ [extracellular] + Adenosine [extracellular] <-> Adenosine [cytoplasm] + H+ [cytoplasm]. adenosine transport in via proton symport, reversible, no gene assigned.
- H+ [extracellular] + 2-Oxoglutarate [extracellular] <-> 2-Oxoglutarate [cytoplasm] + H+ [cytoplasm]. 2-oxoglutarate reversible transport via symport, encoded by XNR_RS08805 or XNR_RS06780 or XNR_RS06445 or XNR_RS00250 or XNR_RS15770 or XNR_RS01055.
- ATP [cytoplasm] + L-Alanine [extracellular] + H2O [cytoplasm] -> H+ [cytoplasm] + Phosphate [cytoplasm] + L-Alanine [cytoplasm] + ADP [cytoplasm]. L-alanine transport via ABC system, encoded by (SCO0706 and SCO0707 and SCO0708 and XNR_RS08335 and XNR_RS29120 and XNR_RS24130 and XNR_RS04785 and XNR_RS19685 and XNR_RS24125 and XNR_RS29115 and XNR_RS24125 and XNR_RS04790) or (XNR_RS24145 and XNR_RS24140 and XNR_RS24135 and XNR_RS05360 and XNR_RS08335 and XNR_RS26215 and XNR_RS24130 and XNR_RS04785 and XNR_RS07650 and XNR_RS03815 and XNR_RS11220 and XNR_RS02475 and XNR_RS24125 and XNR_RS08600 and XNR_RS24130 and XNR_RS29115 and XNR_RS24125 and XNR_RS04790) or (XNR_RS29120 and XNR_RS26215 and XNR_RS24130 and XNR_RS04785 and XNR_RS03815 and XNR_RS02475 and XNR_RS24125 and XNR_RS29115 and XNR_RS24125 and XNR_RS04790 and SCO7183 and SCO7184 and SCO7185).
- H+ [extracellular] + L-Alanine [extracellular] <-> L-Alanine [cytoplasm] + H+ [cytoplasm]. L-alanine reversible transport via proton symport, encoded by XNR_RS21365 or XNR_RS21355 or XNR_RS08865 or XNR_RS21350.
- ATP [cytoplasm] + D-Alanyl-D-alanine [extracellular] + H2O [cytoplasm] -> H+ [cytoplasm] + D-Alanyl-D-alanine [cytoplasm] + ADP [cytoplasm] + Phosphate [cytoplasm]. D-alanyl-D-alanine (DalaDala) transport via ABC system, encoded by (XNR_RS08455 and XNR_RS08430 and XNR_RS08405 and SCO5113 and XNR_RS08435 and XNR_RS06700 and XNR_RS05745 and XNR_RS08410 and XNR_RS28740 and XNR_RS05730 and XNR_RS05735 and XNR_RS26215 and XNR_RS28755 and XNR_RS07650 and XNR_RS08395 and XNR_RS08400 and XNR_RS28750 and XNR_RS04235 and XNR_RS25830 and XNR_RS06685 and XNR_RS08420 and XNR_RS08425 and XNR_RS28860 and XNR_RS06690 and XNR_RS05640 and XNR_RS05645 and XNR_RS08600) or (XNR_RS08440 and XNR_RS08415 and XNR_RS28850 and XNR_RS08435 and XNR_RS06700 and XNR_RS05745 and XNR_RS08410 and XNR_RS05630 and XNR_RS28740 and XNR_RS08430 and XNR_RS06695 and XNR_RS08405 and XNR_RS05730 and XNR_RS05735 and XNR_RS28755 and XNR_RS08395 and XNR_RS08400 and XNR_RS28750 and XNR_RS04235 and XNR_RS25830 and XNR_RS06685 and XNR_RS08420 and XNR_RS08425 and XNR_RS28860 and XNR_RS06690 and XNR_RS05640 and XNR_RS05645 and XNR_RS08600 and XNR_RS17050 and XNR_RS28810 and XNR_RS05730 and XNR_RS05735 and XNR_RS26215 and XNR_RS12665 and XNR_RS19240 and XNR_RS28755 and XNR_RS07650 and XNR_RS08395 and XNR_RS08400 and XNR_RS28750 and XNR_RS08950 and XNR_RS04235 and XNR_RS25830 and XNR_RS06685 and XNR_RS05840 and XNR_RS08420 and XNR_RS08425 and XNR_RS06690 and XNR_RS05640 and XNR_RS05645 and XNR_RS08600) or (XNR_RS17050 and XNR_RS05730 and XNR_RS05735 and XNR_RS26215 and XNR_RS19240 and XNR_RS28755 and XNR_RS07650 and XNR_RS08395 and XNR_RS08400 and XNR_RS28750 and XNR_RS05920 and XNR_RS04235 and XNR_RS25830 and XNR_RS06685 and XNR_RS05840 and XNR_RS08420 and XNR_RS08425 and XNR_RS28860 and XNR_RS06690 and XNR_RS05640 and XNR_RS05645 and XNR_RS05730 and XNR_RS05735 and XNR_RS28755 and XNR_RS08395 and XNR_RS08400 and XNR_RS28750 and XNR_RS04235 and XNR_RS06685 and XNR_RS08420 and XNR_RS08425 and XNR_RS28860 and XNR_RS06690 and XNR_RS05640 and XNR_RS05645 and XNR_RS08430 and XNR_RS05635 and XNR_RS28855 and XNR_RS05625).
- Sodium [extracellular] + L-Alanine [extracellular] -> Sodium [cytoplasm] + L-Alanine [cytoplasm]. L-alanine transport in via sodium symport, encoded by XNR_RS01980.
- Allantoin [extracellular] + H+ [extracellular] <-> Allantoin [cytoplasm] + H+ [cytoplasm]. allantoin transport in via proton symport, encoded by SCO6417 or SCO7500.
- ATP [cytoplasm] + L-Arabinose [extracellular] + H2O [cytoplasm] -> L-Arabinose [cytoplasm] + Phosphate [cytoplasm] + ADP [cytoplasm] + H+ [cytoplasm]. L-arabinose transport via ABC system (EC 3.6.3.17), encoded by XNR_RS01945 and XNR_RS08335 and XNR_RS16450 and XNR_RS07650 and XNR_RS03815 and XNR_RS04455 and XNR_RS19685 and XNR_RS02725 and XNR_RS01840 and XNR_RS01940 and XNR_RS08330 and XNR_RS01835 and XNR_RS08325 and XNR_RS01935.
- L-Asparagine [extracellular] + H+ [extracellular] <-> L-Asparagine [cytoplasm] + H+ [cytoplasm]. L-asparagine reversible transport via proton symport, encoded by XNR_RS21365 or XNR_RS21355 or XNR_RS08865 or XNR_RS21350.
- arsenite [cytoplasm] + H2O [cytoplasm] + ATP [cytoplasm] -> H+ [cytoplasm] + Phosphate [cytoplasm] + ADP [cytoplasm] + arsenite [extracellular]. arsenite efflux via ATP hydrolysis, encoded by XNR_RS16905 or XNR_RS13550.
- L-Aspartate [extracellular] + ATP [cytoplasm] + H2O [cytoplasm] -> Phosphate [cytoplasm] + L-Aspartate [cytoplasm] + ADP [cytoplasm] + H+ [cytoplasm]. L-aspartate transport via ABC system (EC 3.6.3.21), encoded by XNR_RS05375 and XNR_RS02460 and XNR_RS05370 and XNR_RS02465 and XNR_RS20475 and XNR_RS05365 and XNR_RS02470 and XNR_RS05360 and XNR_RS17050 and XNR_RS10070 and XNR_RS21140 and XNR_RS28810 and XNR_RS12260 and XNR_RS25170 and XNR_RS26215 and XNR_RS19240 and XNR_RS24130 and XNR_RS07650 and XNR_RS03815 and XNR_RS08950 and XNR_RS19685 and XNR_RS05920 and XNR_RS12035 and XNR_RS25830 and XNR_RS20410 and XNR_RS04845 and XNR_RS06685 and XNR_RS09220 and XNR_RS05840 and XNR_RS09900 and XNR_RS04955 and XNR_RS19965 and XNR_RS01840 and XNR_RS02475 and XNR_RS16110 and XNR_RS08600.
- H+ [extracellular] + L-Aspartate [extracellular] -> H+ [cytoplasm] + L-Aspartate [cytoplasm]. L-aspartate transport in via proton symport, encoded by XNR_RS02345 or XNR_RS17705 or XNR_RS06955.
- 2 H+ [extracellular] + L-Aspartate [extracellular] -> 2 H+ [cytoplasm] + L-Aspartate [cytoplasm]. Aspartate transport via proton symport (2 H), encoded by XNR_RS02345 or XNR_RS17705 or XNR_RS06955.
- beta-Alanine [extracellular] + H+ [extracellular] -> beta-Alanine [cytoplasm] + H+ [cytoplasm]. beta-alanine transport in via proton symport, encoded by XNR_RS21365 or XNR_RS21355 or XNR_RS08865 or XNR_RS21350.
- H+ [extracellular] + (R)-3-Hydroxybutanoate [extracellular] <-> (R)-3-Hydroxybutanoate [cytoplasm] + H+ [cytoplasm]. (R)-3-Hydroxybutanoate transport via proton symport, no gene assigned.
- Biotin [extracellular] + H+ [extracellular] -> H+ [cytoplasm] + Biotin [cytoplasm]. Biotin transport via proton symport, no gene assigned.
- ATP [cytoplasm] + H2O [cytoplasm] + Cobinamide [extracellular] -> H+ [cytoplasm] + Cobinamide [cytoplasm] + Phosphate [cytoplasm] + ADP [cytoplasm]. Cobinamide transport via ABC system (uptake), no gene assigned.
- ATP [cytoplasm] + Cob(I)alamin [extracellular] + H2O [cytoplasm] -> H+ [cytoplasm] + Phosphate [cytoplasm] + ADP [cytoplasm] + Cob(I)alamin [cytoplasm]. Cob(1)alamin transport via ABC system (EC 3.6.3.33), no gene assigned.
- ATP [cytoplasm] + calcium-dependent antibiotics 2b [cytoplasm] + H2O [cytoplasm] -> H+ [cytoplasm] + calcium-dependent antibiotics 2b [extracellular] + ADP [cytoplasm] + Phosphate [cytoplasm]. calcium-dependent antibiotics 2b transport via ABC system, encoded by (SCO3223 and XNR_RS14510 and XNR_RS07150 and XNR_RS11220 and XNR_RS12195 and XNR_RS21000 and XNR_RS17135 and XNR_RS07160) or XNR_RS00830 or XNR_RS22155 or XNR_RS02560 or XNR_RS28645 or XNR_RS28640 or XNR_RS20920 or XNR_RS06875 or XNR_RS06870 or XNR_RS27915 or XNR_RS00855 or XNR_RS14555 or XNR_RS01725 or XNR_RS01720 or XNR_RS22160.
- ATP [cytoplasm] + Cellobiose [extracellular] + H2O [cytoplasm] -> Cellobiose [cytoplasm] + Phosphate [cytoplasm] + ADP [cytoplasm] + H+ [cytoplasm]. cellobiose transport via ABC system, encoded by (XNR_RS20655 and XNR_RS09800 and XNR_RS19275 and XNR_RS20650 and XNR_RS09795 and XNR_RS19270 and XNR_RS05110 and XNR_RS09790 and XNR_RS20645 and XNR_RS03830 and XNR_RS05360 and XNR_RS17050 and XNR_RS28810 and XNR_RS12665 and XNR_RS19240 and XNR_RS07650 and XNR_RS08395 and XNR_RS08950 and XNR_RS01170 and XNR_RS05920 and XNR_RS25830 and XNR_RS09220 and XNR_RS03540 and XNR_RS05840 and XNR_RS09900 and XNR_RS00805 and XNR_RS19965 and XNR_RS08420 and XNR_RS15355 and XNR_RS08600) or (XNR_RS05360 and XNR_RS17050 and XNR_RS28810 and XNR_RS12665 and XNR_RS19240 and XNR_RS07650 and XNR_RS08395 and XNR_RS08950 and XNR_RS01170 and XNR_RS05920 and XNR_RS25830 and XNR_RS09220 and XNR_RS03540 and XNR_RS05840 and XNR_RS09900 and XNR_RS00805 and XNR_RS19965 and XNR_RS08420 and XNR_RS15355 and XNR_RS08600 and XNR_RS20655 and XNR_RS09800 and XNR_RS19275 and XNR_RS20650 and XNR_RS09795 and XNR_RS23005 and XNR_RS19270 and XNR_RS05110 and XNR_RS09790 and XNR_RS09270 and XNR_RS09110 and XNR_RS20645 and XNR_RS07800 and XNR_RS03830).
- Choline [extracellular] + ATP [cytoplasm] + H2O [cytoplasm] -> Choline [cytoplasm] + Phosphate [cytoplasm] + ADP [cytoplasm] + H+ [cytoplasm]. choline transport via ABC system, encoded by (XNR_RS08945 and XNR_RS05360 and XNR_RS22595 and XNR_RS17050 and XNR_RS28810 and XNR_RS12260 and XNR_RS26215 and XNR_RS12665 and XNR_RS19240 and XNR_RS07650 and XNR_RS08395 and XNR_RS08950 and XNR_RS01170 and XNR_RS05920 and XNR_RS25830 and XNR_RS04845 and XNR_RS09220 and XNR_RS03540 and XNR_RS05840 and XNR_RS04630 and XNR_RS02475 and XNR_RS16110 and XNR_RS08600 and XNR_RS08955 and XNR_RS08960) or (XNR_RS05360 and XNR_RS17050 and XNR_RS28810 and XNR_RS12260 and XNR_RS25170 and XNR_RS26215 and XNR_RS12665 and XNR_RS19240 and XNR_RS07650 and XNR_RS08395 and XNR_RS08950 and XNR_RS01170 and XNR_RS05920 and XNR_RS25830 and XNR_RS06685 and XNR_RS05840 and XNR_RS11590 and XNR_RS02475 and XNR_RS16110 and XNR_RS08600 and XNR_RS17055 and XNR_RS28795 and XNR_RS17060 and XNR_RS28800 and SCO6065).
- H+ [extracellular] + Choline [extracellular] -> Choline [cytoplasm] + H+ [cytoplasm]. choline transport via proton symport, encoded by XNR_RS18985 or XNR_RS01455.
- N,N'-diacetylchitobiose [extracellular] + ATP [cytoplasm] + H2O [cytoplasm] -> H+ [cytoplasm] + N,N'-diacetylchitobiose [cytoplasm] + Phosphate [cytoplasm] + ADP [cytoplasm]. chitobiose transport via ABC system, encoded by (XNR_RS05360 and XNR_RS17050 and XNR_RS28810 and XNR_RS12665 and XNR_RS19240 and XNR_RS07650 and XNR_RS08395 and XNR_RS08950 and XNR_RS01170 and XNR_RS05920 and XNR_RS25830 and XNR_RS09220 and XNR_RS03540 and XNR_RS05840 and XNR_RS09900 and XNR_RS00805 and XNR_RS19965 and XNR_RS08420 and XNR_RS15355 and XNR_RS08600 and XNR_RS28110 and XNR_RS07810 and XNR_RS09115 and XNR_RS07805 and XNR_RS19270 and XNR_RS27815 and XNR_RS23010 and XNR_RS09110 and XNR_RS07800 and XNR_RS03830) or (XNR_RS05360 and XNR_RS17050 and XNR_RS28810 and XNR_RS12665 and XNR_RS19240 and XNR_RS07650 and XNR_RS08395 and XNR_RS08950 and XNR_RS01170 and XNR_RS05920 and XNR_RS25830 and XNR_RS09220 and XNR_RS03540 and XNR_RS05840 and XNR_RS09900 and XNR_RS00805 and XNR_RS19965 and XNR_RS08420 and XNR_RS15355 and XNR_RS08600 and XNR_RS03840 and XNR_RS19275 and XNR_RS03835 and XNR_RS19270 and XNR_RS27815 and XNR_RS23010 and XNR_RS09270 and XNR_RS09110 and XNR_RS00775 and XNR_RS07800 and XNR_RS03830).
- CO2 [extracellular] <-> CO2 [cytoplasm]. CO2 transporter via diffusion, spontaneous (no gene).
- Cytosine [extracellular] + H+ [extracellular] -> Cytosine [cytoplasm] + H+ [cytoplasm]. cytosine transport in via proton symport, encoded by SCO0572.
- H+ [extracellular] + Cytosine [extracellular] <-> Cytosine [cytoplasm] + H+ [cytoplasm]. cytosine transport in via proton symport, reversible, encoded by SCO5524 or SCO5579.
- H+ [extracellular] + Cytidine [extracellular] <-> Cytidine [cytoplasm] + H+ [cytoplasm]. cytidine transport in via proton symport, reversible, no gene assigned.
- H+ [extracellular] + Deoxyadenosine [extracellular] -> Deoxyadenosine [cytoplasm] + H+ [cytoplasm]. deoxyadenosine transport in via proton symport, no gene assigned.
- H+ [extracellular] + D-Alanine [extracellular] -> H+ [cytoplasm] + D-Alanine [cytoplasm]. D-alanine transport in via proton symport, encoded by XNR_RS21365 or XNR_RS21355 or XNR_RS08865 or XNR_RS21350.
- ATP [cytoplasm] + meso-2,6-Diaminoheptanedioate [extracellular] + H2O [cytoplasm] -> H+ [cytoplasm] + meso-2,6-Diaminoheptanedioate [cytoplasm] + ADP [cytoplasm] + Phosphate [cytoplasm]. M-diaminopimelic acid ABC transport, no gene assigned.
- Deoxycytidine [extracellular] + H+ [extracellular] -> Deoxycytidine [cytoplasm] + H+ [cytoplasm]. deoxycytidine transport in via proton symport, no gene assigned.
- H+ [extracellular] + 2-Dehydro-3-deoxy-D-gluconate [extracellular] <-> H+ [cytoplasm] + 2-Dehydro-3-deoxy-D-gluconate [cytoplasm]. 2-dehydro-3-deoxy-D-gluconate transport via proton symport, reversible, no gene assigned.
- Deoxyguanosine [extracellular] + H+ [extracellular] -> H+ [cytoplasm] + Deoxyguanosine [cytoplasm]. deoxyguanosine transport in via proton symport, no gene assigned.
- Dihydroxyacetone [extracellular] <-> Dihydroxyacetone [cytoplasm]. Dihydroxyacetone transport via facilitated diffusion, no gene assigned.
- H+ [extracellular] + Deoxyinosine [extracellular] -> H+ [cytoplasm] + Deoxyinosine [cytoplasm]. deoxyinosine transport in via proton symport, no gene assigned.
- H+ [extracellular] + D-Lactate [extracellular] <-> D-Lactate [cytoplasm] + H+ [cytoplasm]. D-lactate transport via proton symport, encoded by XNR_RS04125 or XNR_RS09495.
- Deoxyribose [extracellular] <-> Deoxyribose [cytoplasm]. deoxyribose transport via diffusion, no gene assigned.
- H+ [extracellular] + Deoxyuridine [extracellular] -> H+ [cytoplasm] + Deoxyuridine [cytoplasm]. deoxyuridine transport in via proton symport, no gene assigned.
- Epimelibiose [extracellular] + H+ [extracellular] -> Epimelibiose [cytoplasm] + H+ [cytoplasm]. epimelibiose transport in via symport, no gene assigned.
- Ethanolamine [extracellular] + H+ [extracellular] -> H+ [cytoplasm] + Ethanolamine [cytoplasm]. ethanolamine transport in via proton symport, no gene assigned.
- Ethanol [extracellular] <-> Ethanol [cytoplasm]. ethanol reversible transport via diffusion, spontaneous (no gene).
- Formaldehyde [extracellular] <-> Formaldehyde [cytoplasm]. formaldehyde transport via diffusion, spontaneous (no gene).
- Formate [cytoplasm] -> Formate [extracellular]. formate transport via diffusion, spontaneous (no gene).
- D-Fructose [extracellular] + Phosphoenolpyruvate [cytoplasm] -> D-Fructose 1-phosphate [cytoplasm] + Pyruvate [cytoplasm]. D-fructose transport via PEP:Pyr PTS, encoded by XNR_RS00150 and XNR_RS27025 and XNR_RS00140 and XNR_RS05065.
- 2 H+ [extracellular] + Fumarate [extracellular] -> 2 H+ [cytoplasm] + Fumarate [cytoplasm]. Fumarate transport via proton symport (2 H), encoded by XNR_RS02345 or XNR_RS17705 or XNR_RS06955.
- H+ [extracellular] + D-Galactonate [extracellular] -> H+ [cytoplasm] + D-Galactonate [cytoplasm]. D-galactonate transport via proton symport, encoded by SCO0313.
- H+ [extracellular] + 1-alpha-D-Galactosyl-myo-inositol [extracellular] -> 1-alpha-D-Galactosyl-myo-inositol [cytoplasm] + H+ [cytoplasm]. 1-alpha-D-Galactosyl-myo-inositol transport in via symport, no gene assigned.
- Sodium [extracellular] + D-Galactose [extracellular] -> Sodium [cytoplasm] + D-Galactose [cytoplasm]. galactose transport via sodium symport, encoded by XNR_RS10315.
- H+ [extracellular] + Galactosylglycerol [extracellular] -> Galactosylglycerol [cytoplasm] + H+ [cytoplasm]. galactosylglycerol transport in via symport, no gene assigned.
- H+ [extracellular] + D-Gluconate [extracellular] <-> D-Gluconate [cytoplasm] + H+ [cytoplasm]. D-gluconate transport via proton symport, reversible, encoded by XNR_RS25500 or XNR_RS28700.
- D-Glucarate [extracellular] + H+ [extracellular] <-> D-Glucarate [cytoplasm] + H+ [cytoplasm]. D-glucarate transport via proton symport, reversible, encoded by SCO2541.
- D-Glucose [extracellular] + H+ [extracellular] -> H+ [cytoplasm] + D-Glucose [cytoplasm]. D-glucose transport in via proton symport, encoded by XNR_RS06095 or XNR_RS00675.
- ATP [cytoplasm] + L-Glutamine [extracellular] + H2O [cytoplasm] -> H+ [cytoplasm] + L-Glutamine [cytoplasm] + Phosphate [cytoplasm] + ADP [cytoplasm]. L-glutamine transport via ABC system (EC 3.6.3.21), encoded by XNR_RS05360 and XNR_RS17050 and XNR_RS20010 and XNR_RS10070 and XNR_RS28810 and XNR_RS12260 and XNR_RS25170 and XNR_RS05730 and XNR_RS26215 and XNR_RS12665 and XNR_RS19240 and XNR_RS28755 and XNR_RS07650 and XNR_RS08395 and XNR_RS08950 and XNR_RS05920 and XNR_RS12035 and XNR_RS25830 and XNR_RS20410 and XNR_RS04845 and XNR_RS06685 and XNR_RS09220 and XNR_RS05840 and XNR_RS09900 and XNR_RS04955 and XNR_RS19965 and XNR_RS08425 and XNR_RS02475 and XNR_RS05645 and XNR_RS08600 and XNR_RS25155 and XNR_RS25165 and XNR_RS07645 and XNR_RS07640.
- ATP [cytoplasm] + H2O [cytoplasm] + L-Glutamate [extracellular] -> H+ [cytoplasm] + Phosphate [cytoplasm] + L-Glutamate [cytoplasm] + ADP [cytoplasm]. L-glutamate transport via ABC system (EC 3.6.3.21), encoded by XNR_RS05375 and XNR_RS02460 and XNR_RS05370 and XNR_RS02465 and XNR_RS20475 and XNR_RS05365 and XNR_RS02470 and XNR_RS05360 and XNR_RS17050 and XNR_RS10070 and XNR_RS21140 and XNR_RS28810 and XNR_RS12260 and XNR_RS25170 and XNR_RS26215 and XNR_RS19240 and XNR_RS24130 and XNR_RS07650 and XNR_RS03815 and XNR_RS08950 and XNR_RS19685 and XNR_RS05920 and XNR_RS12035 and XNR_RS25830 and XNR_RS20410 and XNR_RS04845 and XNR_RS06685 and XNR_RS09220 and XNR_RS05840 and XNR_RS09900 and XNR_RS04955 and XNR_RS19965 and XNR_RS01840 and XNR_RS02475 and XNR_RS16110 and XNR_RS08600.
- H+ [extracellular] + L-Glutamate [extracellular] <-> H+ [cytoplasm] + L-Glutamate [cytoplasm]. L-glutamate transport via proton symport, reversible, encoded by XNR_RS02345 or XNR_RS17705 or XNR_RS06955.
- D-Glyceraldehyde [extracellular] <-> D-Glyceraldehyde [cytoplasm]. Glyceraldehyde facilitated diffusion, encoded by SCO1659 or XNR_RS28535.
- ATP [cytoplasm] + Glycine betaine [extracellular] + H2O [cytoplasm] -> H+ [cytoplasm] + Phosphate [cytoplasm] + Glycine betaine [cytoplasm] + ADP [cytoplasm]. Glycine betaine transport via ABC system, encoded by (XNR_RS08945 and XNR_RS05360 and XNR_RS22595 and XNR_RS17050 and XNR_RS28810 and XNR_RS12260 and XNR_RS26215 and XNR_RS12665 and XNR_RS19240 and XNR_RS07650 and XNR_RS08395 and XNR_RS08950 and XNR_RS01170 and XNR_RS05920 and XNR_RS25830 and XNR_RS04845 and XNR_RS09220 and XNR_RS03540 and XNR_RS05840 and XNR_RS04630 and XNR_RS02475 and XNR_RS16110 and XNR_RS08600 and XNR_RS08955 and XNR_RS08960) or (XNR_RS05360 and XNR_RS17050 and XNR_RS28810 and XNR_RS12260 and XNR_RS25170 and XNR_RS26215 and XNR_RS12665 and XNR_RS19240 and XNR_RS07650 and XNR_RS08395 and XNR_RS08950 and XNR_RS01170 and XNR_RS05920 and XNR_RS25830 and XNR_RS06685 and XNR_RS05840 and XNR_RS11590 and XNR_RS02475 and XNR_RS16110 and XNR_RS08600 and XNR_RS17055 and XNR_RS28795 and XNR_RS17060 and XNR_RS28800 and SCO6065).
- Glycine betaine [extracellular] + H+ [extracellular] -> H+ [cytoplasm] + Glycine betaine [cytoplasm]. Glycine betaine transport via proton symport, encoded by XNR_RS08805 or XNR_RS06780 or XNR_RS06445 or XNR_RS00250 or XNR_RS15770 or XNR_RS01055 or XNR_RS08805 or XNR_RS06780 or XNR_RS06445 or XNR_RS00250 or XNR_RS15770 or XNR_RS01055.
- (R)-Glycerate [extracellular] + H+ [extracellular] <-> (R)-Glycerate [cytoplasm] + H+ [cytoplasm]. D-glycerate transport via proton symport, reversible, encoded by SCO2541.
- H+ [extracellular] + Glycolate [extracellular] -> Glycolate [cytoplasm] + H+ [cytoplasm]. glycolate transport via proton symport (irreversible), encoded by XNR_RS04125 or XNR_RS09495.
- Sodium [extracellular] + Glycolate [extracellular] -> Sodium [cytoplasm] + Glycolate [cytoplasm]. glycolate transport via sodium symport, encoded by XNR_RS24755 or XNR_RS05135 or XNR_RS28005.
- Glycerol [cytoplasm] <-> Glycerol [extracellular]. glycerol transport via channel, encoded by SCO1659 or XNR_RS28535.
- H+ [extracellular] + Glycine [extracellular] <-> H+ [cytoplasm] + Glycine [cytoplasm]. glycine reversible transport via proton symport, encoded by XNR_RS21365 or XNR_RS21355 or XNR_RS08865 or XNR_RS21350.
- Glycine [extracellular] + Sodium [extracellular] -> Sodium [cytoplasm] + Glycine [cytoplasm]. glycine transport in via sodium symport, encoded by XNR_RS01980.
- Guanosine [extracellular] + H+ [extracellular] -> H+ [cytoplasm] + Guanosine [cytoplasm]. guanosine transport in via proton symport, no gene assigned.
- Guanine [extracellular] <-> Guanine [cytoplasm]. Guanine transport via diffusion, no gene assigned.
- H+ [extracellular] + Guanine [extracellular] -> H+ [cytoplasm] + Guanine [cytoplasm]. guanine transport in via proton symport, encoded by XNR_RS04755 or XNR_RS03110 or XNR_RS00510.
- Hydrogen peroxide [extracellular] <-> Hydrogen peroxide [cytoplasm]. hydrogen peroxide transport via diffusion, spontaneous (no gene).
- H2O [extracellular] <-> H2O [cytoplasm]. H2O transport via diffusion, spontaneous (no gene).
- Hydrogen sulfide [extracellular] <-> Hydrogen sulfide [cytoplasm]. h2s transport, spontaneous (no gene).
- H+ [extracellular] + L-Histidine [extracellular] <-> H+ [cytoplasm] + L-Histidine [cytoplasm]. L-histidine reversible transport via proton symport, encoded by XNR_RS21365 or XNR_RS21355 or XNR_RS08865 or XNR_RS21350.
- L-Homoserine [cytoplasm] + H+ [extracellular] -> L-Homoserine [extracellular] + H+ [cytoplasm]. L-homoserineserine efflux via proton symport, encoded by XNR_RS11325.
- H+ [extracellular] + L-Idonate [extracellular] <-> H+ [cytoplasm] + L-Idonate [cytoplasm]. L-idonate transport via proton symport, reversible (EC 3.6.3), encoded by XNR_RS25500 or XNR_RS28700.
- ATP [cytoplasm] + H2O [cytoplasm] + L-Isoleucine [extracellular] -> L-Isoleucine [cytoplasm] + H+ [cytoplasm] + Phosphate [cytoplasm] + ADP [cytoplasm]. L-isoleucine transport via ABC system, encoded by (SCO0706 and SCO0707 and SCO0708 and XNR_RS08335 and XNR_RS29120 and XNR_RS24130 and XNR_RS04785 and XNR_RS19685 and XNR_RS24125 and XNR_RS29115 and XNR_RS24125 and XNR_RS04790) or (XNR_RS24145 and XNR_RS24140 and XNR_RS24135 and XNR_RS05360 and XNR_RS08335 and XNR_RS26215 and XNR_RS24130 and XNR_RS04785 and XNR_RS07650 and XNR_RS03815 and XNR_RS11220 and XNR_RS02475 and XNR_RS24125 and XNR_RS08600 and XNR_RS24130 and XNR_RS29115 and XNR_RS24125 and XNR_RS04790) or (XNR_RS29120 and XNR_RS26215 and XNR_RS24130 and XNR_RS04785 and XNR_RS03815 and XNR_RS02475 and XNR_RS24125 and XNR_RS29115 and XNR_RS24125 and XNR_RS04790 and SCO7183 and SCO7184 and SCO7185).

Subsystem: Transport, Membrane